Pyrimidine utilization in Pseudomonas aeruginosa PAO1
Subsystem of Pseudomonas aeruginosa PAO1 SEED model (binfalse/BiVeS-SBML), a genome-scale metabolic model of Pseudomonas aeruginosa PAO1. It holds 6 reactions and 3 genes.

1. 5,6-Dihydrouracil:NADP+ oxidoreductase (rxn00720), EC 1.3.1.2
   NADP + Hydrouracil ⇌ NADPH + H+ + Uracil  (cytosol)
   Genes: peg.440

2. 5,6-Dihydrothymine:NADP+ oxidoreductase (rxn01028), EC 1.3.1.2
   NADP + Dihydrothymine ⇌ NADPH + H+ + Thymine  (cytosol)
   Genes: peg.440

3. 5,6-Dihydrothymine amidohydrolase (rxn02190), EC 3.5.2.2
   H2O + Dihydrothymine ⇌ H+ + 3-Ureidoisobutyrate  (cytosol)
   Genes: peg.442

4. 3-Ureidoisobutyrate amidohydrolase (rxn03188), EC 3.5.1.6
   H2O + 2 H+ + 3-Ureidoisobutyrate → CO2 + NH3 + 3-Aminoisobutanoate  (cytosol)
   Genes: peg.445

5. 5,6-Dihydrouracil amidohydrolase (rxn01626), EC 3.5.2.2
   H2O + Hydrouracil → H+ + 3-Ureidopropanoate  (cytosol)
   Genes: peg.442

6. N-Carbamoyl-beta-alanine amidohydrolase (rxn00654), EC 3.5.1.6
   H2O + 2 H+ + 3-Ureidopropanoate → CO2 + NH3 + beta-Alanine  (cytosol)
   Genes: peg.445